One subsystem of EMBL GEMs Prevotella oralis ATCC 33269, a genome-scale metabolic model of Prevotella oralis ATCC 33269: 37 reactions and 13 genes.
The model file names no subsystems; reactions are grouped by the subsystem or pathway that their identifiers have in BiGG, VMH, KEGG or MetaCyc, so a group may be only a fragment of its pathway.

reaction | equation | compartment | EC | gene rule | PMID
Acetaldehyde reversible transport | Acetaldehyde [extracellular space] <=> Acetaldehyde [cytosol] | several | - | none (spontaneous) | -
L-asparate transport via proton symport (3 H) | L-Aspartate [extracellular space] + 3 H+ [extracellular space] => L-Aspartate [cytosol] + 3 H+ [cytosol] | several | - | HMPREF0663_RS11480 | -
CO2 transporter via diffusion | CO2 [extracellular space] <=> CO2 [cytosol] | several | - | none (spontaneous) | -
Deoxyadenosine transport in via proton symport | Deoxyadenosine [extracellular space] + H+ [extracellular space] => Deoxyadenosine [cytosol] + H+ [cytosol] | several | - | HMPREF0663_RS09790 | -
M-diaminopimelic acid ABC transport | ATP [cytosol] + H2O [cytosol] + Meso-2,6-Diaminoheptanedioate [extracellular space] => Meso-2,6-Diaminoheptanedioate [cytosol] + ADP [cytosol] + H+ [cytosol] + Phosphate [cytosol] | several | - | - | -
Deoxycytidine transport in via proton symport | Deoxycytidine [extracellular space] + H+ [extracellular space] => Deoxycytidine [cytosol] + H+ [cytosol] | several | - | HMPREF0663_RS09790 | -
Deoxyguanosine transport in via proton symport | Deoxyguanosine [extracellular space] + H+ [extracellular space] => Deoxyguanosine [cytosol] + H+ [cytosol] | several | - | HMPREF0663_RS09790 | -
Deoxyinosine transport in via proton symport | Deoxyinosine [extracellular space] + H+ [extracellular space] => Deoxyinosine [cytosol] + H+ [cytosol] | several | - | HMPREF0663_RS09790 | -
Deoxyribose transport via ABC system | ATP [cytosol] + H2O [cytosol] + Deoxyribose [extracellular space] => ADP [cytosol] + H+ [cytosol] + Phosphate [cytosol] + Deoxyribose [cytosol] | several | - | - | -
Deoxyuridine transport in via proton symport | Deoxyuridine [extracellular space] + H+ [extracellular space] => Deoxyuridine [cytosol] + H+ [cytosol] | several | - | HMPREF0663_RS09790 | -
Ethanolamine transport via diffusion  extracellular | Ethanolamine [extracellular space] <=> Ethanolamine [cytosol] | several | - | - | -
L-fucose transport via proton symport | L-Fucose [extracellular space] + H+ [extracellular space] <=> L-Fucose [cytosol] + H+ [cytosol] | several | - | HMPREF0663_RS06675 | -
Fumarate transport via proton symport (3 H) | Fumarate [extracellular space] + 3 H+ [extracellular space] => Fumarate [cytosol] + 3 H+ [cytosol] | several | - | HMPREF0663_RS11480 | -
D glucosamine 6 phosphate reversible uniport | D-Glucosamine 6-phosphate [extracellular space] <=> D-Glucosamine 6-phosphate [cytosol] | several | - | - | -
D-glucose transport in via proton symport | D-Glucose [extracellular space] + H+ [extracellular space] => D-Glucose [cytosol] + H+ [cytosol] | several | - | HMPREF0663_RS10275 | -
Glyceraldehyde facilitated diffusion | D-Glyceraldehyde [extracellular space] <=> D-Glyceraldehyde [cytosol] | several | - | HMPREF0663_RS06010 | -
Glycolate transport via proton symport, reversible | Glycolate [extracellular space] + H+ [extracellular space] <=> Glycolate [cytosol] + H+ [cytosol] | several | - | - | -
Glycerol transport via channel | Glycerol [cytosol] <=> Glycerol [extracellular space] | several | - | HMPREF0663_RS06010 | -
Guanosine transport in via proton symport | Guanosine [extracellular space] + H+ [extracellular space] => Guanosine [cytosol] + H+ [cytosol] | several | - | HMPREF0663_RS09790 | -
H2O transport via diffusion | H2O [extracellular space] <=> H2O [cytosol] | several | - | HMPREF0663_RS06670 (can also be spontaneous) | -
H2St | Hydrogen sulfide [extracellular space] <=> Hydrogen sulfide [cytosol] | several | - | none (spontaneous) | -
Potassium reversible transport  via proton symport | H+ [extracellular space] + Potassium [extracellular space] => H+ [cytosol] + Potassium [cytosol] | several | - | HMPREF0663_RS07220 or HMPREF0663_RS07950 | -
Lactose transport via proton symport | H+ [extracellular space] + Lactose [extracellular space] <=> H+ [cytosol] + Lactose [cytosol] | several | - | - | -
Malate transport via proton symport (3 H) | 3 H+ [extracellular space] + L-Malate [extracellular space] => 3 H+ [cytosol] + L-Malate [cytosol] | several | - | HMPREF0663_RS11480 | -
Sodium proton antiporter  HNA is 11 | Sodium [cytosol] + H+ [extracellular space] => H+ [cytosol] + Sodium [extracellular space] | several | - | HMPREF0663_RS07115 or HMPREF0663_RS07950 or nhaA or HMPREF0663_RS09750 | -
Ammonia reversible transport | Ammonium [extracellular space] <=> Ammonium [cytosol] | several | - | none (spontaneous) | -
NO transport (diffusion) | Nitric oxide [extracellular space] <=> Nitric oxide [cytosol] | several | - | - | -
O2 transport  diffusion | O2 [extracellular space] <=> O2 [cytosol] | several | - | none (spontaneous) | -
Phosphate reversible transport via symport | H+ [extracellular space] + Phosphate [extracellular space] <=> H+ [cytosol] + Phosphate [cytosol] | several | - | HMPREF0663_RS01240 | -
Pantothenate reversible transport via proton symport | H+ [extracellular space] + (R)-Pantothenate [extracellular space] <=> H+ [cytosol] + (R)-Pantothenate [cytosol] | several | - | - | -
Spermidine transport out via proton antiport | Spermidine [cytosol] + H+ [extracellular space] => H+ [cytosol] + Spermidine [extracellular space] | several | - | - | -
Succintate transport via proton symport (3 H) | 3 H+ [extracellular space] + Succinate [extracellular space] => 3 H+ [cytosol] + Succinate [cytosol] | several | - | HMPREF0663_RS11480 | -
Thiamine transport in via proton symport | H+ [extracellular space] + Thiamin [extracellular space] => H+ [cytosol] + Thiamin [cytosol] | several | - | - | -
Uracil transport via facilated diffusion | Uracil [extracellular space] <=> Uracil [cytosol] | several | - | HMPREF0663_RS09050 | -
Urea transport via facilitate diffusion | Urea [extracellular space] <=> Urea [cytosol] | several | - | HMPREF0663_RS06010 | -
Uridine transport in via proton symport | H+ [extracellular space] + Uridine [extracellular space] => H+ [cytosol] + Uridine [cytosol] | several | - | HMPREF0663_RS09790 | -
Xanthosine transport in via proton symport | H+ [extracellular space] + Xanthosine [extracellular space] <=> H+ [cytosol] + Xanthosine [cytosol] | several | - | HMPREF0663_RS09790 | -

Genes: HMPREF0663_RS11480, HMPREF0663_RS09790, HMPREF0663_RS06675, HMPREF0663_RS10275, HMPREF0663_RS06010, HMPREF0663_RS06670, HMPREF0663_RS07220, HMPREF0663_RS07950, HMPREF0663_RS07115, nhaA, HMPREF0663_RS09750, HMPREF0663_RS01240, HMPREF0663_RS09050

Subsystem: Transport, extracellular